Cardiolipin Biosynthesis CL(14:0/22:5(7Z,10Z,13Z,16Z,19Z)/18:4(6Z,9Z,12Z,15Z)/16:1(9Z)) (SMP0221222, PW222915)

Organism: Homo sapiens
Category: Metabolite Pathway / Metabolic

Summary
Cardiolipin (CL) is an important component of the inner mitochondrial membrane where it constitutes about 20% of the total lipid composition. It is essential for the optimal function of numerous enzymes that are involved in mitochondrial energy metabolism (Wikipedia). Cardiolipin biosynthesis occurs mainly in the mitochondria, but there also exists an alternative synthesis route for CDP-diacylglycerol that takes place in the endoplasmic reticulum. This second route may supplement this pathway. All membrane-localized enzymes are coloured dark green in the image. First, dihydroxyacetone phosphate (or glycerone phosphate) from glycolysis is used by the cytosolic enzyme glycerol-3-phosphate dehydrogenase [NAD(+)] to synthesize sn-glycerol 3-phosphate. Second, the mitochondrial outer membrane enzyme glycerol-3-phosphate acyltransferase esterifies an acyl-group to the sn-1 position of sn-glycerol 3-phosphate to form 1-acyl-sn-glycerol 3-phosphate (lysophosphatidic acid or LPA). Third, the enzyme 1-acyl-sn-glycerol-3-phosphate acyltransferase converts LPA into phosphatidic acid (PA or 1,2-diacyl-sn-glycerol 3-phosphate) by esterifying an acyl-group to the sn-2 position of the glycerol backbone. PA is then transferred to the inner mitochondrial membrane to continue cardiolipin synthesis. Fourth, magnesium-dependent phosphatidate cytidylyltransferase catalyzes the conversion of PA into CDP-diacylglycerol. Fifth, CDP-diacylglycerol--glycerol-3-phosphate 3-phosphatidyltransferase synthesizes phosphatidylglycerophosphate (PGP). Sixth, phosphatidylglycerophosphatase and protein-tyrosine phosphatase dephosphorylates PGP to form phosphatidylglycerol (PG). Last, cardiolipin synthase catalyzes the synthesis of cardiolipin by transferring a phosphatidyl group from a second CDP-diacylglycerol to PG. It requires a divalent metal cation cofactor.

Reactions among these elements
1. Dihydroxyacetone phosphate + NADH => Glycerol 3-phosphate + NAD; enzyme: Glycerol-3-phosphate dehydrogenase [NAD(+)], cytoplasmic (GPD1)
2. CDP-DG(14:0/18:1(9Z)) + Glycerol 3-phosphate => PGP(14:0/18:1(9Z)) + Cytidine monophosphate; enzyme: CDP-diacylglycerol--glycerol-3-phosphate 3-phosphatidyltransferase, mitochondrial
3. Tetradecanoyl-CoA  + Glycerol 3-phosphate => Coenzyme A + LysoPA(14:0/0:0); enzyme: Glycerol-3-phosphate acyltransferase (GPAM), glycerol-3-phosphate acyltransferase
4. LysoPA(14:0/0:0) + Oleoyl-CoA => Coenzyme A + PA(14:0/18:1(9Z)); enzyme: 1-Acyl-sn-glycerol-3-phosphate acyltransferase epsilon

Proteins
Glycerol-3-phosphate dehydrogenase [NAD(+)], cytoplasmic (GPD1, P21695); 1-Acyl-sn-glycerol-3-phosphate acyltransferase epsilon (AGPAT5, Q9NUQ2); Phosphatidate cytidylyltransferase 2 (CDS2, O95674); CDP-diacylglycerol--glycerol-3-phosphate 3-phosphatidyltransferase, mitochondrial (PGS1, Q32NB8); Phosphatidylglycerophosphatase and protein-tyrosine phosphatase 1 (PTPMT1, Q8WUK0); Cardiolipin synthase (CRLS1, Q9UJA2); Glycerol-3-phosphate acyltransferase

Genes in the diagram
GPAM

Metabolites
CDP-DG(14:0/18:1(9Z)); Coenzyme A; Cytidine monophosphate; Cytidine triphosphate; Dihydroxyacetone phosphate; Glycerol 3-phosphate; Hydrogen Ion; LysoPA(14:0/0:0); NAD; NADH; Oleoyl-CoA; PA(14:0/18:1(9Z)); PG(16:0/16:0); PGP(14:0/18:1(9Z)); Phosphate; Pyrophosphate; Tetradecanoyl-CoA ; Water

References
PMID 16678169, PMID 21173190, PMID 22409430, PMID 16460752, PMID 24549054, PMID 7772607, PMID 14702039, PMID 17974005